# Metabolic pathways - Gordonia hongkongensis (part 4 of 8)
KEGG pathway ghn01100
Organism: Gordonia hongkongensis (Prokaryotes > Bacteria > Actinomycetota > Gordonia)
Genes are placed on KEGG's reference pathway by orthology. The organism may not use every step.

Catechol meta-cleavage, catechol => acetyl-CoA / 4-methylcatechol => propanoyl-CoA (module M00569, partly present)
(2) 2-Hydroxymuconate semialdehyde <=> 2-Hydroxymuconate. 2-Hydroxymuconate semialdehyde + NAD+ + H2O <=> 2-Hydroxymuconate + NADH + H+ (R02762, EC 1.2.1.85). Catalysed by aminomuconate-semialdehyde/2-hydroxymuconate-6-semialdehyde dehydrogenase: MVF96_20940.
(3) 2-Hydroxymuconate <=> gamma-Oxalocrotonate (R03966, EC 5.3.2.6). Catalysed by 4-oxalocrotonate tautomerase: MVF96_14620, MVF96_20960.
(4) gamma-Oxalocrotonate <=> 2-Hydroxy-2,4-pentadienoate. gamma-Oxalocrotonate <=> 2-Hydroxy-2,4-pentadienoate + CO2 (R02602, EC 4.1.1.77). Catalysed by 2-oxo-3-hexenedioate decarboxylase: MVF96_20965.
(5) 2-Hydroxy-2,4-pentadienoate <=> 4-Hydroxy-2-oxopentanoate. 2-Hydroxy-2,4-pentadienoate + H2O <=> 4-Hydroxy-2-oxopentanoate (R02601, EC 4.2.1.80). Catalysed by 2-keto-4-pentenoate hydratase: MVF96_04195, MVF96_20970.
(6) 4-Hydroxy-2-oxopentanoate <=> Pyruvate + Acetaldehyde. Acetaldehyde + Pyruvate <=> 4-Hydroxy-2-oxopentanoate (R00750, EC 4.1.3.39). Catalysed by 4-hydroxy 2-oxovalerate aldolase: dmpG (MVF96_04205), dmpG (MVF96_20935).
(7) Acetaldehyde <=> Acetyl-CoA. Acetaldehyde + CoA + NAD+ <=> Acetyl-CoA + NADH + H+ (R00228, EC 1.2.1.10). Catalysed by acetaldehyde dehydrogenase: MVF96_04200, MVF96_20930.
(8) New starting compound: 4-Methylcatechol <=> 2-Hydroxy-5-methyl-cis,cis-muconic semialdehyde. Reaction R05295. No gene is listed for this step.
(9) 2-Hydroxy-5-methyl-cis,cis-muconic semialdehyde <=> 2-Hydroxy-5-methyl-cis,cis-muconate. 2-Hydroxy-5-methyl-cis,cis-muconic semialdehyde + NAD+ + H2O <=> 2-Hydroxy-5-methyl-cis,cis-muconate + NADH + H+ (R05353, EC 1.2.1.85). Catalysed by aminomuconate-semialdehyde/2-hydroxymuconate-6-semialdehyde dehydrogenase: MVF96_20940.
(10) 2-Hydroxy-5-methyl-cis,cis-muconate <=> 2-Oxo-5-methyl-cis-muconate (R05389, EC 5.3.2.6). Catalysed by 4-oxalocrotonate tautomerase: MVF96_14620, MVF96_20960.
(11) 2-Oxo-5-methyl-cis-muconate <=> 2-Hydroxy-cis-hex-2,4-dienoate. 2-Oxo-5-methyl-cis-muconate <=> 2-Hydroxy-cis-hex-2,4-dienoate + CO2 (R05374, EC 4.1.1.77). Catalysed by 2-oxo-3-hexenedioate decarboxylase: MVF96_20965.
(12) 2-Hydroxy-cis-hex-2,4-dienoate <=> 4-Hydroxy-2-oxohexanoic acid. Reaction R05864. No gene is listed for this step.
(13) 4-Hydroxy-2-oxohexanoic acid <=> Pyruvate + Propanal. Reaction R05298. No gene is listed for this step.
(14) Propanal <=> Propanoyl-CoA. Reaction R09097. No gene is listed for this step.

Reductive pentose phosphate cycle (Calvin cycle) (module M00165, partly present)
(1) CO2 + D-Ribulose 1,5-bisphosphate <=> 3-Phospho-D-glycerate. Reaction R00024. No gene is listed for this step.
(2) 3-Phospho-D-glycerate <=> 3-Phospho-D-glyceroyl phosphate. Reaction R01512 (MVF96_11595), as in step 7 of module M00001.
(3) 3-Phospho-D-glyceroyl phosphate <=> D-Glyceraldehyde 3-phosphate. Reaction R01061 (gap), as in step 6 of module M00001.
(4) D-Glyceraldehyde 3-phosphate <=> Glycerone phosphate. Reaction R01015 (tpiA), as in step 5 of module M00001.
(5) D-Glyceraldehyde 3-phosphate + Glycerone phosphate <=> D-Fructose 1,6-bisphosphate. Reaction R01068 (fbaA), as in step 4 of module M00001.
(6) D-Fructose 1,6-bisphosphate <=> D-Fructose 6-phosphate. Reaction R00762 (glpX), as in step 8 of module M00003.
(7) D-Fructose 6-phosphate + D-Glyceraldehyde 3-phosphate <=> D-Erythrose 4-phosphate + D-Xylulose 5-phosphate. Reaction R01067. No gene is listed for this step.
(8) D-Erythrose 4-phosphate + Glycerone phosphate <=> Sedoheptulose 1,7-bisphosphate. Sedoheptulose 1,7-bisphosphate <=> Glycerone phosphate + D-Erythrose 4-phosphate (R01829, EC 4.1.2.13). Catalysed by fructose-bisphosphate aldolase, class II: fbaA.
(9) From the product of step 7: D-Erythrose 4-phosphate + D-Fructose 6-phosphate <=> Sedoheptulose 7-phosphate + D-Glyceraldehyde 3-phosphate. Sedoheptulose 7-phosphate + D-Glyceraldehyde 3-phosphate <=> D-Erythrose 4-phosphate + D-Fructose 6-phosphate (R08575, EC 2.2.1.2). Catalysed by transaldolase: tal (MVF96_11630).
(10) From the product of step 8: Sedoheptulose 1,7-bisphosphate <=> Sedoheptulose 7-phosphate. Reaction R01845. No gene is listed for this step.
(11) Sedoheptulose 7-phosphate + D-Glyceraldehyde 3-phosphate <=> D-Ribose 5-phosphate + D-Xylulose 5-phosphate. Reaction R01641. No gene is listed for this step.
(12) D-Ribose 5-phosphate <=> D-Ribulose 5-phosphate (R01056, EC 5.3.1.6). Catalysed by ribose 5-phosphate isomerase B: MVF96_10010.
(13) From the product of step 11: D-Xylulose 5-phosphate <=> D-Ribulose 5-phosphate. D-Ribulose 5-phosphate <=> D-Xylulose 5-phosphate (R01529, EC 5.1.3.1). Catalysed by ribulose-phosphate 3-epimerase: rpe (MVF96_11540).
(14) D-Ribulose 5-phosphate <=> D-Ribulose 1,5-bisphosphate. Reaction R01523. No gene is listed for this step.

Riboflavin biosynthesis, plants and bacteria, GTP => riboflavin/FMN/FAD (module M00125, partly present)
(1) GTP <=> 2,5-Diamino-6-(5-phospho-D-ribosylamino)pyrimidin-4(3H)-one. GTP + 4 H2O <=> Formate + 2,5-Diamino-6-(5-phospho-D-ribosylamino)pyrimidin-4(3H)-one + 2 Orthophosphate (R00425, EC 3.5.4.25). Catalysed by 3,4-dihydroxy 2-butanone 4-phosphate synthase / GTP cyclohydrolase II: MVF96_11555, ribB (MVF96_21055).
(2) 2,5-Diamino-6-(5-phospho-D-ribosylamino)pyrimidin-4(3H)-one <=> 5-Amino-6-(5'-phosphoribosylamino)uracil. 2,5-Diamino-6-(5-phospho-D-ribosylamino)pyrimidin-4(3H)-one + H2O <=> 5-Amino-6-(5'-phosphoribosylamino)uracil + Ammonia (R03459, EC 3.5.4.26). Catalysed by diaminohydroxyphosphoribosylaminopyrimidine deaminase / 5-amino-6-(5-phosphoribosylamino)uracil reductase: ribD (MVF96_11545).
(3) 5-Amino-6-(5'-phosphoribosylamino)uracil <=> 5-Amino-6-(5'-phospho-D-ribitylamino)uracil. 5-Amino-6-(5'-phospho-D-ribitylamino)uracil + NADP+ <=> 5-Amino-6-(5'-phosphoribosylamino)uracil + NADPH + H+ (R03458, EC 1.1.1.193). Catalysed by diaminohydroxyphosphoribosylaminopyrimidine deaminase / 5-amino-6-(5-phosphoribosylamino)uracil reductase: ribD.
(4) 5-Amino-6-(5'-phospho-D-ribitylamino)uracil <=> 5-Amino-6-(1-D-ribitylamino)uracil. Reaction R07280. No gene is listed for this step.
(5) New starting compound: D-Ribulose 5-phosphate <=> L-3,4-Dihydroxybutan-2-one 4-phosphate. D-Ribulose 5-phosphate <=> L-3,4-Dihydroxybutan-2-one 4-phosphate + Formate (R07281, EC 4.1.99.12). Catalysed by 3,4-dihydroxy 2-butanone 4-phosphate synthase / GTP cyclohydrolase II: MVF96_11555, ribB.
(6) 5-Amino-6-(1-D-ribitylamino)uracil + L-3,4-Dihydroxybutan-2-one 4-phosphate <=> 6,7-Dimethyl-8-(D-ribityl)lumazine. 5-Amino-6-(1-D-ribitylamino)uracil + L-3,4-Dihydroxybutan-2-one 4-phosphate <=> 6,7-Dimethyl-8-(D-ribityl)lumazine + 2 H2O + Orthophosphate (R04457, EC 2.5.1.78). Catalysed by 6,7-dimethyl-8-ribityllumazine synthase: ribH (MVF96_11560).
(7) 6,7-Dimethyl-8-(D-ribityl)lumazine <=> Riboflavin. 2 6,7-Dimethyl-8-(D-ribityl)lumazine <=> Riboflavin + 5-Amino-6-(1-D-ribitylamino)uracil (R00066, EC 2.5.1.9). Catalysed by riboflavin synthase: MVF96_11550.
(8) Riboflavin <=> FMN. ATP + Riboflavin <=> ADP + FMN (R00549, EC 2.7.1.26). Catalysed by riboflavin kinase / FMN adenylyltransferase: MVF96_10585.
(9) FMN <=> FAD. ATP + FMN <=> Diphosphate + FAD (R00161, EC 2.7.7.2). Catalysed by riboflavin kinase / FMN adenylyltransferase: MVF96_10585.

Pentose phosphate pathway (Pentose phosphate cycle) (module M00004, partly present)
(1) beta-D-Glucose 6-phosphate <=> D-Glucono-1,5-lactone 6-phosphate. beta-D-Glucose 6-phosphate + NADP+ <=> D-Glucono-1,5-lactone 6-phosphate + NADPH + H+ (R02736, EC 1.1.1.363, 1.1.1.49). Catalysed by glucose-6-phosphate 1-dehydrogenase: zwf (MVF96_11625), MVF96_20115. Alternatively: beta-D-Glucose 6-phosphate + NAD+ <=> D-Glucono-1,5-lactone 6-phosphate + NADH + H+ (R10907, EC 1.1.1.363). Catalysed by glucose-6-phosphate 1-dehydrogenase: zwf, MVF96_20115.
(2) D-Glucono-1,5-lactone 6-phosphate <=> 6-Phospho-D-gluconate. D-Glucono-1,5-lactone 6-phosphate + H2O <=> 6-Phospho-D-gluconate (R02035, EC 3.1.1.31). Catalysed by 6-phosphogluconolactonase: pgl (MVF96_11615).
(3) 6-Phospho-D-gluconate <=> D-Ribulose 5-phosphate. Reaction R01528 or R10221. No gene is listed for this step.
(4) D-Ribulose 5-phosphate <=> D-Xylulose 5-phosphate. Reaction R01529 (rpe), as in step 13 of module M00165.
(5) From the product of step 3: D-Ribulose 5-phosphate <=> D-Ribose 5-phosphate. Reaction R01056 (MVF96_10010), as in step 12 of module M00165.
(6) D-Ribose 5-phosphate + D-Xylulose 5-phosphate <=> Sedoheptulose 7-phosphate + D-Glyceraldehyde 3-phosphate. Reaction R01641. No gene is listed for this step.
(7) Sedoheptulose 7-phosphate + D-Glyceraldehyde 3-phosphate <=> D-Erythrose 4-phosphate + D-Fructose 6-phosphate. Reaction R08575 (tal), as in step 9 of module M00165.
(8) D-Erythrose 4-phosphate + D-Xylulose 5-phosphate <=> D-Fructose 6-phosphate + D-Glyceraldehyde 3-phosphate. Reaction R01067. No gene is listed for this step.
(9) D-Fructose 6-phosphate <=> alpha-D-Glucose 6-phosphate. Reaction R13199 (pgi), as in step 2 of module M00001.
(10) alpha-D-Glucose 6-phosphate <=> beta-D-Glucose 6-phosphate (R02739, EC 5.3.1.9). Catalysed by glucose-6-phosphate isomerase: pgi.

Heme biosynthesis, plants and bacteria, glutamate => heme (module M00121, partly present)
(1) L-Glutamate <=> L-Glutamyl-tRNA(Glu). tRNA(Glu) + L-Glutamate + ATP <=> L-Glutamyl-tRNA(Glu) + Diphosphate + AMP (R05578, EC 6.1.1.17). Catalysed by glutamyl-tRNA synthetase: gluQRS (MVF96_02245), gltX (MVF96_16060).
(2) L-Glutamyl-tRNA(Glu) <=> (S)-4-Amino-5-oxopentanoate. L-Glutamyl-tRNA(Glu) + NADPH + H+ <=> (S)-4-Amino-5-oxopentanoate + tRNA(Glu) + NADP+ (R04109, EC 1.2.1.70). Catalysed by glutamyl-tRNA reductase: MVF96_04725.
(3) (S)-4-Amino-5-oxopentanoate <=> 5-Aminolevulinate. 5-Aminolevulinate <=> (S)-4-Amino-5-oxopentanoate (R02272, EC 5.4.3.8). Catalysed by glutamate-1-semialdehyde 2,1-aminomutase: hemL (MVF96_04940).
(4) 5-Aminolevulinate <=> Porphobilinogen. Reaction R00036. No gene is listed for this step.
(5) Porphobilinogen <=> Hydroxymethylbilane. 4 Porphobilinogen + H2O <=> Hydroxymethylbilane + 4 Ammonia (R00084, EC 2.5.1.61). Catalysed by hydroxymethylbilane synthase: hemC (MVF96_04730).
(6) Hydroxymethylbilane <=> Uroporphyrinogen III. Hydroxymethylbilane <=> Uroporphyrinogen III + H2O (R03165, EC 4.2.1.75). Catalysed by uroporphyrinogen-III synthase: MVF96_17410; uroporphyrinogen III methyltransferase / synthase: MVF96_04735.
(7) Uroporphyrinogen III <=> Coproporphyrinogen III. Uroporphyrinogen III <=> Coproporphyrinogen III + 4 CO2 (R03197, EC 4.1.1.37). Catalysed by uroporphyrinogen decarboxylase: hemE (MVF96_11055).
(8) Coproporphyrinogen III <=> Protoporphyrinogen IX. Reaction R03220 or R06895. No gene is listed for this step.
(9) Protoporphyrinogen IX <=> Protoporphyrin. Protoporphyrinogen IX + 3 Oxygen <=> Protoporphyrin + 3 Hydrogen peroxide (R03222, EC 1.3.3.4). Catalysed by protoporphyrinogen/coproporphyrinogen III oxidase: hemG (MVF96_11060).
(10) Protoporphyrin <=> Heme. Protoporphyrin + Fe2+ <=> Heme + 2 H+ (R00310, EC 4.98.1.1). Catalysed by protoporphyrin/coproporphyrin ferrochelatase: MVF96_11810.

Heme biosynthesis, bacteria, glutamyl-tRNA => coproporphyrin III => heme (module M00926, partly present)
(1) L-Glutamyl-tRNA(Glu) <=> (S)-4-Amino-5-oxopentanoate. Reaction R04109 (MVF96_04725), as in step 2 of module M00121.
(2) (S)-4-Amino-5-oxopentanoate <=> 5-Aminolevulinate. Reaction R02272 (hemL), as in step 3 of module M00121.
(3) 5-Aminolevulinate <=> Porphobilinogen. Reaction R00036. No gene is listed for this step.
(4) Porphobilinogen <=> Hydroxymethylbilane. Reaction R00084 (hemC), as in step 5 of module M00121.
(5) Hydroxymethylbilane <=> Uroporphyrinogen III. Reaction R03165 (MVF96_17410, MVF96_04735), as in step 6 of module M00121.
(6) Uroporphyrinogen III <=> Coproporphyrinogen III. Reaction R03197 (hemE), as in step 7 of module M00121.
(7) Coproporphyrinogen III <=> Coproporphyrin III. Coproporphyrinogen III + 3 Oxygen <=> Coproporphyrin III + 3 Hydrogen peroxide (R04178, EC 1.3.3.15). Catalysed by protoporphyrinogen/coproporphyrinogen III oxidase: hemG.
(8) Coproporphyrin III <=> Fe-coproporphyrin III. Fe-coproporphyrin III + 2 H+ <=> Coproporphyrin III + Fe2+ (R11329, EC 4.99.1.9). Catalysed by protoporphyrin/coproporphyrin ferrochelatase: MVF96_11810.
(9) Fe-coproporphyrin III <=> Heme. Fe-coproporphyrin III + 2 Hydrogen peroxide <=> Heme + 2 CO2 + 4 H2O (R11522, EC 1.3.98.5). Catalysed by hydrogen peroxide-dependent heme synthase: MVF96_11065.

Menaquinone biosynthesis, chorismate (+ polyprenyl-PP) => menaquinol (module M00116, partly present)
(1) Chorismate <=> Isochorismate (R01717, EC 5.4.4.2). Catalysed by isochorismate synthase: MVF96_19660.
(2) Isochorismate <=> 2-Succinyl-5-enolpyruvyl-6-hydroxy-3-cyclohexene-1-carboxylate. Isochorismate + 2-Oxoglutarate <=> 2-Succinyl-5-enolpyruvyl-6-hydroxy-3-cyclohexene-1-carboxylate + CO2 (R08165, EC 2.2.1.9). Catalysed by 2-succinyl-5-enolpyruvyl-6-hydroxy-3-cyclohexene-1-carboxylate synthase: menD (MVF96_05220).
(3) 2-Succinyl-5-enolpyruvyl-6-hydroxy-3-cyclohexene-1-carboxylate <=> (1R,6R)-6-Hydroxy-2-succinylcyclohexa-2,4-diene-1-carboxylate. Reaction R08166. No gene is listed for this step.
(4) (1R,6R)-6-Hydroxy-2-succinylcyclohexa-2,4-diene-1-carboxylate <=> 2-Succinylbenzoate. Reaction R04031. No gene is listed for this step.
(5) 2-Succinylbenzoate <=> 2-Succinylbenzoyl-CoA. ATP + 2-Succinylbenzoate + CoA <=> AMP + Diphosphate + 2-Succinylbenzoyl-CoA (R04030, EC 6.2.1.26). Catalysed by o-succinylbenzoate---CoA ligase: menE (MVF96_05025).
(6) 2-Succinylbenzoyl-CoA <=> 1,4-Dihydroxy-2-naphthoyl-CoA. 2-Succinylbenzoyl-CoA <=> 1,4-Dihydroxy-2-naphthoyl-CoA + H2O (R07263, EC 4.1.3.36). Catalysed by naphthoate synthase: MVF96_05165.
(7) 1,4-Dihydroxy-2-naphthoyl-CoA <=> 1,4-Dihydroxy-2-naphthoate. 1,4-Dihydroxy-2-naphthoyl-CoA + H2O <=> 1,4-Dihydroxy-2-naphthoate + CoA (R07262, EC 3.1.2.28). Catalysed by 1,4-dihydroxy-2-naphthoyl-CoA hydrolase: MVF96_13725.
(8) 1,4-Dihydroxy-2-naphthoate + all-trans-Polyprenyl diphosphate <=> Demethylmenaquinol. all-trans-Polyprenyl diphosphate + 1,4-Dihydroxy-2-naphthoate <=> Demethylmenaquinol + Diphosphate + CO2 (R10757, EC 2.5.1.74). Catalysed by 1,4-dihydroxy-2-naphthoate polyprenyltransferase: MVF96_05015.
(9) Demethylmenaquinol <=> Menaquinol. Demethylmenaquinol + S-Adenosyl-L-methionine <=> Menaquinol + S-Adenosyl-L-homocysteine (R09736, EC 2.1.1.163). Catalysed by demethylmenaquinone methyltransferase / 2-methoxy-6-polyprenyl-1,4-benzoquinol methylase: MVF96_05240.

Cobalamin biosynthesis, cobyrinate a,c-diamide => cobalamin (module M00122, partly present)
(1) Cob(II)yrinate a,c diamide <=> Adenosyl cobyrinate a,c diamide. 2 ATP + 2 Cob(II)yrinate a,c diamide + [Reduced NADPH---hemoprotein reductase] <=> 2 Triphosphate + 2 Adenosyl cobyrinate a,c diamide + [Oxidized NADPH---hemoprotein reductase] (R12184, EC 2.5.1.17). Catalysed by cob(I)alamin adenosyltransferase: MVF96_09445; cob(I)alamin adenosyltransferase: cobO (MVF96_10460).
(2) Adenosyl cobyrinate a,c diamide <=> Adenosyl cobyrinate hexaamide. Adenosyl cobyrinate a,c diamide + 4 L-Glutamine + 4 ATP + 4 H2O <=> Adenosyl cobyrinate hexaamide + 4 L-Glutamate + 4 Orthophosphate + 4 ADP (R05225, EC 6.3.5.10). Catalysed by adenosylcobyric acid synthase: MVF96_10425.
(3) Adenosyl cobyrinate hexaamide <=> Adenosyl cobinamide. ATP + Adenosyl cobyrinate hexaamide + (R)-1-Aminopropan-2-ol <=> ADP + Orthophosphate + Adenosyl cobinamide (R07302, EC 6.3.1.10). Catalysed by adenosylcobinamide-phosphate synthase: MVF96_15360.
(4) Adenosyl cobinamide <=> Adenosyl cobinamide phosphate. Reaction R05221 or R06558. No gene is listed for this step.
Alternative to steps 3-4: Adenosyl cobyrinate hexaamide <=> Adenosyl cobinamide phosphate. Adenosyl cobyrinate hexaamide + D-1-Aminopropan-2-ol O-phosphate + ATP <=> Adenosyl cobinamide phosphate + ADP + Orthophosphate (R06529, EC 6.3.1.10). Catalysed by adenosylcobinamide-phosphate synthase: MVF96_15360.
(5) Adenosyl cobinamide phosphate <=> Adenosine-GDP-cobinamide. Reaction R05222. No gene is listed for this step.
(6) New starting compound: Dimethylbenzimidazole <=> N1-(5-Phospho-alpha-D-ribosyl)-5,6-dimethylbenzimidazole. Nicotinate D-ribonucleotide + Dimethylbenzimidazole <=> Nicotinate + N1-(5-Phospho-alpha-D-ribosyl)-5,6-dimethylbenzimidazole + H+ (R04148, EC 2.4.2.21). Catalysed by nicotinate-nucleotide--dimethylbenzimidazole phosphoribosyltransferase: cobT (MVF96_15185).
(7) N1-(5-Phospho-alpha-D-ribosyl)-5,6-dimethylbenzimidazole <=> alpha-Ribazole. N1-(5-Phospho-alpha-D-ribosyl)-5,6-dimethylbenzimidazole + H2O <=> alpha-Ribazole + Orthophosphate (R04594, EC 3.1.3.73). Catalysed by alpha-ribazole phosphatase: MVF96_15320.
(8) Adenosine-GDP-cobinamide + alpha-Ribazole <=> Cobamide coenzyme. Cobamide coenzyme + GMP <=> Adenosine-GDP-cobinamide + alpha-Ribazole (R05223, EC 2.7.8.26). Catalysed by adenosylcobinamide-GDP ribazoletransferase: MVF96_15190.

Siroheme biosynthesis, glutamyl-tRNA => siroheme (module M00846, partly present)
(1) L-Glutamyl-tRNA(Glu) <=> (S)-4-Amino-5-oxopentanoate. Reaction R04109 (MVF96_04725), as in step 2 of module M00121.
(2) (S)-4-Amino-5-oxopentanoate <=> 5-Aminolevulinate. Reaction R02272 (hemL), as in step 3 of module M00121.
(3) 5-Aminolevulinate <=> Porphobilinogen. Reaction R00036. No gene is listed for this step.
(4) Porphobilinogen <=> Hydroxymethylbilane. Reaction R00084 (hemC), as in step 5 of module M00121.
(5) Hydroxymethylbilane <=> Uroporphyrinogen III. Reaction R03165 (MVF96_17410, MVF96_04735), as in step 6 of module M00121.
(6) Uroporphyrinogen III <=> Precorrin 2. Reaction R03194 (cobA, MVF96_04735), as in step 1 of module M00925.
(7) Precorrin 2 <=> Sirohydrochlorin. Precorrin 2 + NAD+ <=> Sirohydrochlorin + NADH + H+ (R03947, EC 1.3.1.76). Catalysed by uroporphyrin-III C-methyltransferase / precorrin-2 dehydrogenase / sirohydrochlorin ferrochelatase: cobA.
(8) Sirohydrochlorin <=> Siroheme. Siroheme + 2 H+ <=> Fe2+ + Sirohydrochlorin (R02864, EC 4.99.1.4). Catalysed by uroporphyrin-III C-methyltransferase / precorrin-2 dehydrogenase / sirohydrochlorin ferrochelatase: cobA.

Tryptophan biosynthesis, chorismate => tryptophan (module M00023, partly present)
(1) Chorismate <=> Anthranilate. Chorismate + Ammonia <=> Anthranilate + Pyruvate + H2O (R00985, EC 4.1.3.27). Catalysed by anthranilate synthase component I: MVF96_14615. Alternatively: Chorismate + L-Glutamine <=> Anthranilate + Pyruvate + L-Glutamate (R00986, EC 4.1.3.27). Catalysed by anthranilate synthase component I: MVF96_14615.
(2) Anthranilate <=> N-(5-Phospho-D-ribosyl)anthranilate. N-(5-Phospho-D-ribosyl)anthranilate + Diphosphate <=> Anthranilate + 5-Phospho-alpha-D-ribose 1-diphosphate (R01073, EC 2.4.2.18). Catalysed by anthranilate phosphoribosyltransferase: trpD (MVF96_15110).
(3) N-(5-Phospho-D-ribosyl)anthranilate <=> 1-(2-Carboxyphenylamino)-1-deoxy-D-ribulose 5-phosphate (R03509, EC 5.3.1.24). Catalysed by phosphoribosyl isomerase A: priA.
(4) 1-(2-Carboxyphenylamino)-1-deoxy-D-ribulose 5-phosphate <=> Indoleglycerol phosphate. 1-(2-Carboxyphenylamino)-1-deoxy-D-ribulose 5-phosphate <=> Indoleglycerol phosphate + CO2 + H2O (R03508, EC 4.1.1.48). Catalysed by indole-3-glycerol phosphate synthase: trpC (MVF96_14605).
(5) Indoleglycerol phosphate <=> L-Tryptophan. L-Serine + Indoleglycerol phosphate <=> L-Tryptophan + D-Glyceraldehyde 3-phosphate + H2O (R02722, EC 4.2.1.20). Catalysed by tryptophan synthase alpha chain: trpA (MVF96_14595); tryptophan synthase beta chain: trpB (MVF96_14600); tryptophan synthase beta chain: MVF96_23250.

De novo pyrimidine biosynthesis, glutamine (+ PRPP) => UMP (module M00051, partly present)
(1) L-Glutamine <=> Carbamoyl phosphate. 2 ATP + L-Glutamine + HCO3- + H2O <=> 2 ADP + Orthophosphate + L-Glutamate + Carbamoyl phosphate (R00575, EC 6.3.5.5). Catalysed by carbamoyl-phosphate synthase large subunit: carB (MVF96_11450); carbamoyl-phosphate synthase small subunit: carA (MVF96_11445).
(2) Carbamoyl phosphate <=> N-Carbamoyl-L-aspartate. Carbamoyl phosphate + L-Aspartate <=> Orthophosphate + N-Carbamoyl-L-aspartate (R01397, EC 2.1.3.2). Catalysed by aspartate carbamoyltransferase catalytic subunit: MVF96_11430.
(3) N-Carbamoyl-L-aspartate <=> (S)-Dihydroorotate. (S)-Dihydroorotate + H2O <=> N-Carbamoyl-L-aspartate (R01993, EC 3.5.2.3). Catalysed by dihydroorotase: MVF96_11435.
(4) (S)-Dihydroorotate <=> Orotate. (S)-Dihydroorotate + Quinone <=> Orotate + Hydroquinone (R01868, EC 1.3.5.2). Catalysed by dihydroorotate dehydrogenase: MVF96_11905.
(5) Orotate + 5-Phospho-alpha-D-ribose 1-diphosphate <=> Orotidine 5'-phosphate. Orotidine 5'-phosphate + Diphosphate <=> Orotate + 5-Phospho-alpha-D-ribose 1-diphosphate (R01870, EC 2.4.2.10). Catalysed by orotate phosphoribosyltransferase: pyrE (MVF96_19840).
(6) Orotidine 5'-phosphate <=> UMP. Orotidine 5'-phosphate <=> UMP + CO2 (R00965, EC 4.1.1.23). Catalysed by orotidine-5'-phosphate decarboxylase: pyrF (MVF96_11455).

F420 biosynthesis, archaea (module M00378, partly present)
(1) 5-Amino-6-(1-D-ribitylamino)uracil <=> 5-Amino-5-(4-hydroxybenzyl)-6-(D-ribitylimino)-5,6-dihydrouracil. 5-Amino-6-(1-D-ribitylamino)uracil + L-Tyrosine + S-Adenosyl-L-methionine <=> 5-Amino-5-(4-hydroxybenzyl)-6-(D-ribitylimino)-5,6-dihydrouracil + Iminoglycine + L-Methionine + 5'-Deoxyadenosine (R12161, EC 2.5.1.147). Catalysed by FO synthase: cofG (MVF96_16540), MVF96_16550.
(2) 5-Amino-5-(4-hydroxybenzyl)-6-(D-ribitylimino)-5,6-dihydrouracil <=> 7,8-Didemethyl-8-hydroxy-5-deazariboflavin. 5-Amino-5-(4-hydroxybenzyl)-6-(D-ribitylimino)-5,6-dihydrouracil + S-Adenosyl-L-methionine <=> 7,8-Didemethyl-8-hydroxy-5-deazariboflavin + Ammonia + L-Methionine + 5'-Deoxyadenosine (R12162, EC 4.3.1.32). Catalysed by FO synthase: cofG, MVF96_16550.
(3) New starting compound: (2S)-2-Phospholactate <=> (2S)-Lactyl-2-diphospho-5'-guanosine. (2S)-2-Phospholactate + GTP <=> (2S)-Lactyl-2-diphospho-5'-guanosine + Diphosphate (R09397, EC 2.7.7.68). Catalysed by 2-phospho-L-lactate/phosphoenolpyruvate guanylyltransferase: cofC (MVF96_16010).
(4) (2S)-Lactyl-2-diphospho-5'-guanosine + 7,8-Didemethyl-8-hydroxy-5-deazariboflavin <=> Coenzyme F420-0. 7,8-Didemethyl-8-hydroxy-5-deazariboflavin + (2S)-Lactyl-2-diphospho-5'-guanosine <=> Coenzyme F420-0 + GMP (R09398, EC 2.7.8.28). Catalysed by LPPG:FO 2-phospho-L-lactate transferase: cofD (MVF96_16435).
(5) Coenzyme F420-0 <=> Coenzyme F420-1. Coenzyme F420-0 + GTP + L-Glutamate <=> Coenzyme F420-1 + GDP + Orthophosphate (R09399, EC 6.3.2.31). Catalysed by dehydro coenzyme F420 reductase / coenzyme F420-0:L-glutamate ligase / coenzyme F420-1:gamma-L-glutamate ligase: MVF96_16440.
(6) Coenzyme F420-1 <=> Coenzyme F420. Coenzyme F420-1 + GTP + L-Glutamate <=> Coenzyme F420 + GDP + Orthophosphate (R09400, EC 6.3.2.34). Catalysed by dehydro coenzyme F420 reductase / coenzyme F420-0:L-glutamate ligase / coenzyme F420-1:gamma-L-glutamate ligase: MVF96_16440.

Betaine degradation, bacteria, betaine => pyruvate (module M00975, partly present)
(1) Betaine <=> N,N-Dimethylglycine. Betaine + NADH + H+ + Oxygen <=> N,N-Dimethylglycine + NAD+ + Formaldehyde + H2O (R13016, EC 1.14.13.251). Catalysed by glycine betaine monooxygenase A: MVF96_06455.
(2) N,N-Dimethylglycine <=> Sarcosine. N,N-Dimethylglycine + Tetrahydrofolate + Oxygen <=> Sarcosine + 5,10-Methylenetetrahydrofolate + Hydrogen peroxide (R01564, EC 1.5.3.10). Catalysed by dimethylglycine oxidase: MVF96_06420.
(3) Sarcosine <=> Glycine. Sarcosine + H2O + Oxygen <=> Glycine + Formaldehyde + Hydrogen peroxide (R00610, EC 1.5.3.1). Catalysed by sarcosine oxidase, subunit alpha: MVF96_06435; sarcosine oxidase, subunit beta: MVF96_06445; sarcosine oxidase, subunit delta: MVF96_06440; sarcosine oxidase, subunit gamma: MVF96_06430. Alternatively: Sarcosine + Tetrahydrofolate + Oxygen <=> Glycine + 5,10-Methylenetetrahydrofolate + Hydrogen peroxide (R12967, EC 1.5.3.24). Catalysed by sarcosine oxidase, subunit alpha: MVF96_06435; sarcosine oxidase, subunit beta: MVF96_06445; sarcosine oxidase, subunit delta: MVF96_06440; sarcosine oxidase, subunit gamma: MVF96_06430.
(4) Glycine <=> L-Serine. 5,10-Methylenetetrahydrofolate + Glycine + H2O <=> Tetrahydrofolate + L-Serine (R00945, EC 2.1.2.1). Catalysed by glycine hydroxymethyltransferase: MVF96_08110, MVF96_09385.
(5) L-Serine <=> Pyruvate. L-Serine <=> Pyruvate + Ammonia (R00220, EC 4.3.1.19). Catalysed by threonine dehydratase: ilvA (MVF96_07960), MVF96_08455, ilvA (MVF96_14805).

Thiamine biosynthesis, prokaryotes, AIR (+ DXP/glycine) => TMP/TPP (module M00895, partly present)
(1) Sulfur-carrier protein <=> Adenylyl-[sulfur-carrier protein]. Reaction R07459. No gene is listed for this step.
(2) Adenylyl-[sulfur-carrier protein] <=> Thiocarboxy-[sulfur-carrier protein]. Reaction R07461. No gene is listed for this step.
(3) New starting compound: Glycine <=> Iminoglycine. Glycine + Oxygen <=> Iminoglycine + Hydrogen peroxide (R07463, EC 1.4.3.19). Catalysed by glycine oxidase: thiO (MVF96_21535).
(4) 1-Deoxy-D-xylulose 5-phosphate + Iminoglycine + Thiocarboxy-[sulfur-carrier protein] <=> 2-[(2R,5Z)-2-Carboxy-4-methylthiazol-5(2H)-ylidene]ethyl phosphate. 1-Deoxy-D-xylulose 5-phosphate + Iminoglycine + Thiocarboxy-[sulfur-carrier protein] <=> 2-[(2R,5Z)-2-Carboxy-4-methylthiazol-5(2H)-ylidene]ethyl phosphate + Sulfur-carrier protein + 2 H2O (R10247, EC 2.8.1.10). Catalysed by thiazole synthase: MVF96_21525.
(5) 2-[(2R,5Z)-2-Carboxy-4-methylthiazol-5(2H)-ylidene]ethyl phosphate <=> 2-(2-Carboxy-4-methylthiazol-5-yl)ethyl phosphate. Reaction R09977. No gene is listed for this step.
(6) New starting compound: Aminoimidazole ribotide <=> 4-Amino-2-methyl-5-(phosphooxymethyl)pyrimidine. Aminoimidazole ribotide + S-Adenosyl-L-methionine <=> 4-Amino-2-methyl-5-(phosphooxymethyl)pyrimidine + 5'-Deoxyadenosine + L-Methionine + Formate + CO (R03472, EC 4.1.99.17). Catalysed by phosphomethylpyrimidine synthase: thiC (MVF96_03045).
(7) 4-Amino-2-methyl-5-(phosphooxymethyl)pyrimidine <=> 4-Amino-5-hydroxymethyl-2-methylpyrimidine diphosphate. ATP + 4-Amino-2-methyl-5-(phosphooxymethyl)pyrimidine <=> ADP + 4-Amino-5-hydroxymethyl-2-methylpyrimidine diphosphate (R04509, EC 2.7.4.7). Catalysed by hydroxymethylpyrimidine/phosphomethylpyrimidine kinase: thiD (MVF96_03040).
(8) 4-Amino-5-hydroxymethyl-2-methylpyrimidine diphosphate + 2-(2-Carboxy-4-methylthiazol-5-yl)ethyl phosphate <=> Thiamin monophosphate. 4-Amino-5-hydroxymethyl-2-methylpyrimidine diphosphate + 2-(2-Carboxy-4-methylthiazol-5-yl)ethyl phosphate <=> Thiamin monophosphate + Diphosphate + CO2 (R10712, EC 2.5.1.3). Catalysed by thiamine-phosphate pyrophosphorylase: thiE (MVF96_21540).
(9) Thiamin monophosphate <=> Thiamin diphosphate. ATP + Thiamin monophosphate <=> ADP + Thiamin diphosphate (R00617, EC 2.7.4.16). Catalysed by thiamine-monophosphate kinase: MVF96_15990.

Methylcitrate cycle (module M00982, partly present)
(1) Oxaloacetate + Propanoyl-CoA <=> 2-Methylcitrate. Reaction R00931. No gene is listed for this step.
(2) 2-Methylcitrate <=> 2-Methyl-trans-aconitate. Reaction R11263. No gene is listed for this step.
(3) 2-Methyl-trans-aconitate <=> (Z)-But-2-ene-1,2,3-tricarboxylate. Reaction R11264. No gene is listed for this step.
(4) (Z)-But-2-ene-1,2,3-tricarboxylate <=> (2S,3R)-3-Hydroxybutane-1,2,3-tricarboxylate. (2S,3R)-3-Hydroxybutane-1,2,3-tricarboxylate <=> (Z)-But-2-ene-1,2,3-tricarboxylate + H2O (R04425, EC 4.2.1.99). Catalysed by aconitate hydratase A / 2-methylisocitrate dehydratase: acnA.
(5) (2S,3R)-3-Hydroxybutane-1,2,3-tricarboxylate <=> Succinate. (2S,3R)-3-Hydroxybutane-1,2,3-tricarboxylate <=> Pyruvate + Succinate (R00409, EC 4.1.3.30). Catalysed by isocitrate/methylisocitrate lyase: aceA.
(6) Succinate <=> Fumarate. Reaction R02164 (sdhA, MVF96_14420, MVF96_08545, sdhC, MVF96_08555), as in step 8 of module M00009.
(7) Fumarate <=> (S)-Malate. Reaction R01082 (MVF96_08150), as in step 9 of module M00009.
(8) (S)-Malate <=> Oxaloacetate. Reaction R00342 (MVF96_13830), as in step 6 of module M00012. Alternatively: Reaction R00361 (mqo), as in step 10 of module M00009.

Leucine degradation, leucine => acetoacetate + acetyl-CoA (module M00036, partly present)
(1) L-Leucine <=> 4-Methyl-2-oxopentanoate. L-Leucine + 2-Oxoglutarate <=> 4-Methyl-2-oxopentanoate + L-Glutamate (R01090, EC 2.6.1.42). Catalysed by branched-chain amino acid aminotransferase: MVF96_15195.
(2) 4-Methyl-2-oxopentanoate + Enzyme N6-(lipoyl)lysine => [Dihydrolipoyllysine-residue (2-methylpropanoyl)transferase] S-(3-methylbutanoyl)dihydrolipoyllysine. Reaction R07601 then R07602. No gene is listed for this step.
(3) [Dihydrolipoyllysine-residue (2-methylpropanoyl)transferase] S-(3-methylbutanoyl)dihydrolipoyllysine <=> 3-Methylbutanoyl-CoA + Enzyme N6-(dihydrolipoyl)lysine. Reaction R04097. No gene is listed for this step.
(4) Enzyme N6-(dihydrolipoyl)lysine <=> Enzyme N6-(lipoyl)lysine. Reaction R07618 (lpdA), as in step 6 of module M00009.
(5) From the product of step 3: 3-Methylbutanoyl-CoA <=> 3-Methylcrotonyl-CoA. 3-Methylbutanoyl-CoA + FAD <=> 3-Methylcrotonyl-CoA + FADH2 (R04095, EC 1.3.8.7). Catalysed by acyl-CoA dehydrogenase: MVF96_04180, MVF96_06225, MVF96_17215, MVF96_18675, MVF96_20470, MVF96_22200, MVF96_22610, MVF96_23650.
(6) 3-Methylcrotonyl-CoA <=> 3-Methylglutaconyl-CoA. ATP + 3-Methylcrotonyl-CoA + HCO3- <=> ADP + Orthophosphate + 3-Methylglutaconyl-CoA (R04138, EC 6.4.1.4). Catalysed by 3-methylcrotonyl-CoA carboxylase alpha subunit: MVF96_06755; 3-methylcrotonyl-CoA carboxylase beta subunit: MVF96_06750.
(7) 3-Methylglutaconyl-CoA <=> (S)-3-Hydroxy-3-methylglutaryl-CoA. Reaction R02085. No gene is listed for this step.
(8) (S)-3-Hydroxy-3-methylglutaryl-CoA <=> Acetoacetate. (S)-3-Hydroxy-3-methylglutaryl-CoA <=> Acetyl-CoA + Acetoacetate (R01360, EC 4.1.3.4). Catalysed by hydroxymethylglutaryl-CoA lyase: MVF96_14245.

Trans-cinnamate degradation, trans-cinnamate => acetyl-CoA (module M00545, partly present)
(1) trans-Cinnamate <=> cis-3-(3-Carboxyethenyl)-3,5-cyclohexadiene-1,2-diol. trans-Cinnamate + Oxygen + NADH + H+ <=> cis-3-(3-Carboxyethenyl)-3,5-cyclohexadiene-1,2-diol + NAD+ (R06783, EC 1.14.12.19). Catalysed by 3-phenylpropionate/trans-cinnamate dioxygenase ferredoxin reductase component: MVF96_00565, MVF96_14490.
(2) cis-3-(3-Carboxyethenyl)-3,5-cyclohexadiene-1,2-diol <=> trans-2,3-Dihydroxycinnamate. Reaction R06785. No gene is listed for this step.
(3) From the substrate of step 1: trans-Cinnamate <=> trans-3-Hydroxycinnamate. Reaction R06781. No gene is listed for this step.
(4) trans-3-Hydroxycinnamate <=> trans-2,3-Dihydroxycinnamate. Reaction R06787. No gene is listed for this step.
(5) trans-2,3-Dihydroxycinnamate <=> 2-Hydroxy-6-ketononatrienedioate. trans-2,3-Dihydroxycinnamate + Oxygen <=> 2-Hydroxy-6-ketononatrienedioate (R06788, EC 1.13.11.16). Catalysed by 2,3-dihydroxyphenylpropionate 1,2-dioxygenase: MVF96_20700.
(6) 2-Hydroxy-6-ketononatrienedioate <=> 2-Hydroxy-2,4-pentadienoate. Reaction R06789. No gene is listed for this step.
(7) 2-Hydroxy-2,4-pentadienoate <=> 4-Hydroxy-2-oxopentanoate. Reaction R02601 (MVF96_04195, MVF96_20970), as in step 5 of module M00569.
(8) 4-Hydroxy-2-oxopentanoate <=> Acetaldehyde. Reaction R00750 (dmpG), as in step 6 of module M00569.
